AGORA2 Lactobacillus plantarum subsp plantarum P 8: Vitamin A metabolism
Organism: Lactobacillus plantarum subsp plantarum P 8
4 reactions and 13 genes.
Reactions are grouped by the subsystem they have in other AGORA2 strains.

1. Retinol Dehydrogenase (All-Trans) (RDH1), EC 1.1.1.1, 1.1.1.105
   NAD+ + All-trans-Retinol <=> H+ + NADH + All-trans-Retinal  (cytoplasm)
   Genes: C7M33_RS01395 [WP_003641457.1] or LBP_RS12180 or WP_003645142.1 or C7M33_RS09815 [WP_003641111.1] or LBP_RS14215 or LBP_RS01380 or WP_033099008.1 or WP_003646307.1 or LBP_RS11510 or LBP_RS06215
   Rhea 21287; KEGG R02124; MetaNetX MNXR103439

2. Retinol Isomerase (11-Cis) (RETI1), EC 5.2.1.7
   All-trans-Retinol <=> 11-cis-retinol  (cytoplasm)
   Genes: tpiA [WP_003643975.1]
   MetaNetX MNXR104002

3. Long-Chain-Alcohol O-Fatty-Acyltransferase (HMR_6671), EC 2.3.1.75, 2.3.1.76, 2.3.1.135
   Palmitoyl-CoA (n-C16:0CoA) + 11-cis-retinol <=> 11-Cis-Retinyl-Palmitate + CoA  (cytoplasm)
   Genes: pta [WP_003641060.1] or LBP_RS02960
   KEGG R08381

4. Acyl-CoA:retinol O-acyltransferase (RTNLAT)
   Acyl coenzyme A + All-trans-Retinol <=> Retinyl Ester + CoA + H+  (cytoplasm)
   Genes: LBP_RS02960 or pta [WP_003641060.1]